KBase model GCF_000165465.1: Lipopolysaccharide biosynthesis
Organism: Halanaerobium praevalens DSM 2228
11 reactions and 10 genes.
The model file names no subsystems; reactions are grouped by the subsystem or pathway that their identifiers have in BiGG, VMH, KEGG or MetaCyc, so a group may be only a fragment of its pathway.

1. phosphoenolpyruvate:D-arabinose-5-phosphate C-(1-carboxyvinyl)transferase (phosphate-hydrolysing, 2-carboxy-2-oxoethyl-forming) (rxn02331_c0), EC 2.5.1.55, 4.1.2.16
   H2O + Phosphoenolpyruvate + D-Arabinose5-phosphate → Phosphate + 3-Deoxy-D-manno-octulosonate8-phosphate  (cytosol)
   Genes: HPRAE_RS01305

2. 3-Deoxy-D-manno-octulosonate-8-phosphate 8-phosphohydrolase (rxn02404_c0), EC 3.1.3.45
   H2O + 3-Deoxy-D-manno-octulosonate8-phosphate → Phosphate + KDO  (cytosol)
   Genes: HPRAE_RS09210

3. CTP:3-deoxy-D-manno-octulosonate cytidylyltransferase (rxn02405_c0), EC 2.7.7.38
   CTP + KDO → PPi + H+ + CMP-KDO  (cytosol)
   Genes: HPRAE_RS01300

4. CMP-3-deoxy-D-manno-oct-2-ulosonate:(KDO)-lipid IVA 3-deoxy-D-manno-oct-2-ulosonate transferase (rxn03439_c0), EC 2.4.99.13
   CMP-KDO + KDO-lipid IV(A) ⇌ CMP + H+ + kdo2-lipid iva  (cytosol)
   Genes: HPRAE_RS01320

5. Endotoxin Synthesis (lauroyl transferase) (rxn06865_c0), EC 2.3.1.-, 2.3.1.241
   kdo2-lipid iva + Dodecanoyl-ACP → Lauroyl-KDO2-lipid IV(A) + ACP  (cytosol)
   Genes: HPRAE_RS01315

6. CMP-3-deoxy-D-manno-oct-2-ulosonate:lipid IVA 3-deoxy-D-manno-oct-2-ulosonate transferase (rxn03182_c0), EC 2.4.99.12
   CMP-KDO + Lipid IV(A) ⇌ CMP + H+ + KDO-lipid IV(A)  (cytosol)
   Genes: HPRAE_RS01320

7. (R)-3-Hydroxytetradecanoly-[acyl-carrier-protein]:UDP-N-acetyl-glucosamine 3-O-(3-hydroxytetradecanoyl)transferase (rxn06729_c0), EC 2.3.1.129
   UDP-N-acetylglucosamine + H+ + HMA → UDP-3-O-(beta-hydroxymyristoyl)-N-acetylglucosamine + ACP  (cytosol)
   Genes: HPRAE_RS09970

8. UDP-3-O-[(3R)-3-hydroxymyristoyl]-N-acetylglucosamine amidohydrolase (rxn03146_c0), EC 3.5.1.108
   H2O + UDP-3-O-(beta-hydroxymyristoyl)-N-acetylglucosamine ⇌ Acetate + UDP-3-O-(beta-hydroxymyristoyl)-D-glucosamine  (cytosol)
   Genes: HPRAE_RS09980

9. (3R)-3-hydroxymyristoyl-[acyl-carrier protein]:UDP-3-O-[(3R)-3-hydroxymyristoyl]-alpha-D-glucosamine N-acetyltransferase (rxn06723_c0), EC 2.3.1.191
   UDP-3-O-(beta-hydroxymyristoyl)-D-glucosamine + HMA → UDP-2,3-bis(3-hydroxytetradecanoyl)glucosamine + ACP  (cytosol)
   Genes: HPRAE_RS09985

10. UDP-2,3-bis(3-hydroxytetradecanoyl)glucosamine:2,3-bis-(3-hydroxytetradecanoyl)-alpha-D-glucosaminyl-1-phosphate 2,3-bis(3-hydroxytetradecanoyl)-glucosaminyltransferase (rxn03159_c0), EC 2.4.1.182
   UDP-2,3-bis(3-hydroxytetradecanoyl)glucosamine + Lipid X ⇌ UDP + Lipid A disaccharide  (cytosol)
   Genes: HPRAE_RS09960

11. ATP:2,3,2',3'-tetrakis(3-hydroxytetradecanoyl)-D-glucosaminyl-beta-D-1,6-glucosaminyl-alpha-phosphate 4-O'-phosphotransferase (rxn03181_c0), EC 2.7.1.130
   ATP + Lipid A disaccharide ⇌ ADP + H+ + Lipid IV(A)  (cytosol)
   Genes: HPRAE_RS01295

Genes: HPRAE_RS01295, HPRAE_RS01305, HPRAE_RS09210, HPRAE_RS09960, HPRAE_RS09985, HPRAE_RS09980, HPRAE_RS01300, HPRAE_RS01315, HPRAE_RS01320, HPRAE_RS09970